Metabolic pathways - Acinetobacter sp. A1-4-2 (part 2 of 3)
KEGG pathway acaz01100
Organism: Acinetobacter sp. A1-4-2 (Prokaryotes > Bacteria > other Gammaproteobacteria > Acinetobacter)
Genes are placed on KEGG's reference pathway by orthology. The organism may not use every step.
Only part of this genome's gene assignments is listed here.

[Siroheme biosynthesis, glutamyl-tRNA => siroheme (module M00846, partly present)]
Step 1: L-Glutamyl-tRNA(Glu) <=> (S)-4-Amino-5-oxopentanoate. Reaction R04109 (hemA), as in step 2 of module M00121.
Step 2: (S)-4-Amino-5-oxopentanoate <=> 5-Aminolevulinate. Reaction R02272.
Step 3: 5-Aminolevulinate <=> Porphobilinogen. Reaction R00036 (hemB), as in step 4 of module M00121.
Step 4: Porphobilinogen <=> Hydroxymethylbilane. Reaction R00084 (hemC), as in step 5 of module M00121.
Step 5: Hydroxymethylbilane <=> Uroporphyrinogen III. Reaction R03165.
Step 6: Uroporphyrinogen III <=> Precorrin 2. 2 S-Adenosyl-L-methionine + Uroporphyrinogen III <=> 2 S-Adenosyl-L-homocysteine + Precorrin 2 (R03194, EC 2.1.1.107). Catalysed by uroporphyrin-III C-methyltransferase / precorrin-2 dehydrogenase / sirohydrochlorin ferrochelatase: cysG (ABJ384_11015).
Step 7: Precorrin 2 <=> Sirohydrochlorin. Precorrin 2 + NAD+ <=> Sirohydrochlorin + NADH + H+ (R03947, EC 1.3.1.76). Catalysed by uroporphyrin-III C-methyltransferase / precorrin-2 dehydrogenase / sirohydrochlorin ferrochelatase: cysG.
Step 8: Sirohydrochlorin <=> Siroheme. Siroheme + 2 H+ <=> Fe2+ + Sirohydrochlorin (R02864, EC 4.99.1.4). Catalysed by uroporphyrin-III C-methyltransferase / precorrin-2 dehydrogenase / sirohydrochlorin ferrochelatase: cysG.

[Arginine biosynthesis, glutamate => acetylcitrulline => arginine (module M00845, partly present)]
Step 1: L-Glutamate <=> N-Acetyl-L-glutamate. Acetyl-CoA + L-Glutamate <=> CoA + N-Acetyl-L-glutamate (R00259, EC 2.3.1.1). Catalysed by amino-acid N-acetyltransferase: argA (ABJ384_00200).
Step 2: N-Acetyl-L-glutamate <=> N-Acetyl-L-glutamate 5-phosphate. ATP + N-Acetyl-L-glutamate <=> ADP + N-Acetyl-L-glutamate 5-phosphate (R02649, EC 2.7.2.8). Catalysed by acetylglutamate kinase: argB (ABJ384_11425).
Step 3: N-Acetyl-L-glutamate 5-phosphate <=> N-Acetyl-L-glutamate 5-semialdehyde. N-Acetyl-L-glutamate 5-semialdehyde + Orthophosphate + NADP+ <=> N-Acetyl-L-glutamate 5-phosphate + NADPH + H+ (R03443, EC 1.2.1.38). Catalysed by N-acetyl-gamma-glutamyl-phosphate reductase: argC (ABJ384_06745).
Step 4: N-Acetyl-L-glutamate 5-semialdehyde <=> N-Acetylornithine. N-Acetylornithine + 2-Oxoglutarate <=> N-Acetyl-L-glutamate 5-semialdehyde + L-Glutamate (R02283, EC 2.6.1.11). Catalysed by acetylornithine/N-succinyldiaminopimelate aminotransferase: ABJ384_09400.
Step 5: N-Acetylornithine + Carbamoyl phosphate <=> N-Acetyl-L-citrulline. Reaction R07245.
Step 6: N-Acetyl-L-citrulline <=> L-Citrulline. Reaction R09107.
Step 7: L-Citrulline + L-Aspartate <=> N-(L-Arginino)succinate. Reaction R01954 (argG), as in step 2 of module M00844.
Step 8: N-(L-Arginino)succinate <=> L-Arginine + Fumarate. Reaction R01086 (argH), as in step 3 of module M00844.

[Ornithine-ammonia cycle (module M00978, partly present)]
Step 1: Ammonia <=> L-Glutamine. ATP + L-Glutamate + Ammonia <=> ADP + Orthophosphate + L-Glutamine (R00253, EC 6.3.1.2). Catalysed by glutamine synthetase: glnA (ABJ384_04640), glnT (ABJ384_15325).
Step 2: L-Glutamine <=> Carbamoyl phosphate. 2 ATP + L-Glutamine + HCO3- + H2O <=> 2 ADP + Orthophosphate + L-Glutamate + Carbamoyl phosphate (R00575, EC 6.3.5.5). Catalysed by carbamoyl-phosphate synthase large subunit: carB (ABJ384_04280); carbamoyl-phosphate synthase small subunit: carA (ABJ384_04285).
Step 3: Carbamoyl phosphate <=> L-Citrulline. Reaction R01398 (argF), as in step 1 of module M00844.
Step 4: L-Citrulline <=> N-(L-Arginino)succinate. Reaction R01954 (argG), as in step 2 of module M00844.
Step 5: N-(L-Arginino)succinate <=> L-Arginine. Reaction R01086 (argH), as in step 3 of module M00844.
Step 6: L-Arginine <=> CO2 + Ammonia. Reaction R13308.

[Deoxyribonucleotide biosynthesis, ADP/GDP/CDP/UDP => dATP/dGTP/dCTP/dUTP (module M00053, partly present)]
Step 1: ADP <=> dADP. Reaction R02017.
Step 2: dADP <=> dATP. ATP + dADP <=> ADP + dATP (R01137, EC 2.7.4.6). Catalysed by nucleoside-diphosphate kinase: ndk.
Step 3: New starting compound: GDP <=> dGDP. Reaction R02019.
Step 4: dGDP <=> dGTP. ATP + dGDP <=> ADP + dGTP (R01857, EC 2.7.4.6). Catalysed by nucleoside-diphosphate kinase: ndk.
Step 5: New starting compound: CDP <=> dCDP. Reaction R02024.
Step 6: dCDP <=> dCTP. ATP + dCDP <=> ADP + dCTP (R02326, EC 2.7.4.6). Catalysed by nucleoside-diphosphate kinase: ndk.
Step 7: New starting compound: UDP <=> dUDP. Reaction R02018.
Step 8: dUDP <=> dUTP. Reaction R02331 (ndk), as in step 2 of module M00938.

[Pyridoxal phosphate biosynthesis, erythrose-4P => pyridoxal-P (module M00124, partly present)]
Step 1: D-Erythrose 4-phosphate <=> 4-Phospho-D-erythronate. Reaction R01825.
Step 2: 4-Phospho-D-erythronate <=> 2-Oxo-3-hydroxy-4-phosphobutanoate. Reaction R04210.
Step 3: 2-Oxo-3-hydroxy-4-phosphobutanoate <=> O-Phospho-4-hydroxy-L-threonine. O-Phospho-4-hydroxy-L-threonine + 2-Oxoglutarate <=> 2-Oxo-3-hydroxy-4-phosphobutanoate + L-Glutamate (R05085, EC 2.6.1.52). Catalysed by phosphoserine aminotransferase: serC (ABJ384_09985).
Step 4: O-Phospho-4-hydroxy-L-threonine <=> 2-Amino-3-oxo-4-phosphonooxybutyrate. O-Phospho-4-hydroxy-L-threonine + NAD+ <=> 2-Amino-3-oxo-4-phosphonooxybutyrate + NADH + H+ (R05681, EC 1.1.1.262). Catalysed by 4-hydroxythreonine-4-phosphate dehydrogenase: pdxA (ABJ384_11900).
Step 5: 2-Amino-3-oxo-4-phosphonooxybutyrate <=> 3-Amino-2-oxopropyl phosphate. 2-Amino-3-oxo-4-phosphonooxybutyrate <=> 3-Amino-2-oxopropyl phosphate + CO2 (R07406, EC 1.1.1.262). Catalysed by 4-hydroxythreonine-4-phosphate dehydrogenase: pdxA.
Step 6: 3-Amino-2-oxopropyl phosphate <=> Pyridoxine phosphate. Reaction R05838.
Step 7: Pyridoxine phosphate <=> Pyridoxal phosphate. Pyridoxine phosphate + Oxygen <=> Hydrogen peroxide + Pyridoxal phosphate (R00278, EC 1.4.3.5). Catalysed by pyridoxamine 5'-phosphate oxidase: pdxH (ABJ384_00580).

[Pyrimidine ribonucleotide biosynthesis, UMP => UDP/UTP,CDP/CTP (module M00052, partly present)]
Step 1: UMP <=> UDP. ATP + UMP <=> ADP + UDP (R00158, EC 2.7.4.22). Catalysed by uridylate kinase: pyrH (ABJ384_06355).
Step 2: UDP <=> UTP. ATP + UDP <=> ADP + UTP (R00156, EC 2.7.4.6). Catalysed by nucleoside-diphosphate kinase: ndk.
Step 3: UTP <=> CTP. Reaction R00571 or R00573.
Step 4: CTP <=> CDP. ATP + CDP <=> ADP + CTP (R00570, EC 2.7.4.6). Catalysed by nucleoside-diphosphate kinase: ndk.

[C1-unit interconversion, prokaryotes (module M00140, partly present)]
Step 1: Tetrahydrofolate <=> 5,10-Methylenetetrahydrofolate. 5,10-Methylenetetrahydrofolate + Glycine + H2O <=> Tetrahydrofolate + L-Serine (R00945, EC 2.1.2.1). Catalysed by glycine hydroxymethyltransferase: glyA (ABJ384_05460).
Step 2: 5,10-Methylenetetrahydrofolate <=> 5,10-Methenyltetrahydrofolate. 5,10-Methylenetetrahydrofolate + NADP+ <=> 5,10-Methenyltetrahydrofolate + NADPH (R01220, EC 1.5.1.5). Catalysed by methylenetetrahydrofolate dehydrogenase (NADP+) / methenyltetrahydrofolate cyclohydrolase: folD (ABJ384_10635), folD (ABJ384_15365).
Step 3: 5,10-Methenyltetrahydrofolate <=> 10-Formyltetrahydrofolate. 5,10-Methenyltetrahydrofolate + H2O <=> 10-Formyltetrahydrofolate + H+ (R01655, EC 3.5.4.9). Catalysed by methylenetetrahydrofolate dehydrogenase (NADP+) / methenyltetrahydrofolate cyclohydrolase: folD.
Step 4: 10-Formyltetrahydrofolate <=> Tetrahydrofolate. Reaction R00943.

[Pantothenate biosynthesis, valine/L-aspartate => pantothenate (module M00119, partly present)]
Step 1: L-Valine <=> 3-Methyl-2-oxobutanoic acid. Reaction R01214.
Step 2: 3-Methyl-2-oxobutanoic acid <=> 2-Dehydropantoate. 5,10-Methylenetetrahydrofolate + 3-Methyl-2-oxobutanoic acid + H2O <=> Tetrahydrofolate + 2-Dehydropantoate (R01226, EC 2.1.2.11). Catalysed by 3-methyl-2-oxobutanoate hydroxymethyltransferase: panB (ABJ384_12380).
Step 3: 2-Dehydropantoate <=> (R)-Pantoate. Reaction R02472.
Step 4: New starting compound: L-Aspartate <=> beta-Alanine. L-Aspartate <=> beta-Alanine + CO2 (R00489, EC 4.1.1.11). Catalysed by aspartate 1-decarboxylase: panD (ABJ384_10935).
Step 5: (R)-Pantoate + beta-Alanine <=> Pantothenate. ATP + (R)-Pantoate + beta-Alanine <=> AMP + Diphosphate + Pantothenate (R02473, EC 6.3.2.1). Catalysed by pantoate--beta-alanine ligase: panC (ABJ384_12375).

[Threonine biosynthesis, aspartate => homoserine => threonine (module M00018, partly present)]
Step 1: L-Aspartate <=> 4-Phospho-L-aspartate. Reaction R00480.
Step 2: 4-Phospho-L-aspartate <=> L-Aspartate 4-semialdehyde. Reaction R02291 (asd), as in step 2 of module M00016.
Step 3: L-Aspartate 4-semialdehyde <=> L-Homoserine. Reaction R01773 or R01775.
Step 4: L-Homoserine <=> O-Phospho-L-homoserine. ATP + L-Homoserine <=> ADP + O-Phospho-L-homoserine (R01771, EC 2.7.1.39). Catalysed by phosphoserine / homoserine phosphotransferase: thrH (ABJ384_11235).
Step 5: O-Phospho-L-homoserine <=> L-Threonine. O-Phospho-L-homoserine + H2O <=> L-Threonine + Orthophosphate (R01466, EC 4.2.3.1). Catalysed by threonine synthase: thrC (ABJ384_13540).

[Biotin biosynthesis, pimeloyl-ACP/CoA => biotin (module M00123, partly present)]
Step 1: Pimeloyl-[acyl-carrier protein] <=> 8-Amino-7-oxononanoate. Reaction R10124.
Step 2: New starting compound: Pimeloyl-CoA <=> 8-Amino-7-oxononanoate. Reaction R03210.
Step 3: 8-Amino-7-oxononanoate <=> 7,8-Diaminononanoate. S-Adenosyl-L-methionine + 8-Amino-7-oxononanoate <=> S-Adenosyl-4-methylthio-2-oxobutanoate + 7,8-Diaminononanoate (R03231, EC 2.6.1.62). Catalysed by adenosylmethionine---8-amino-7-oxononanoate aminotransferase: bioA (ABJ384_03265).
Step 4: 7,8-Diaminononanoate <=> Dethiobiotin. ATP + 7,8-Diaminononanoate + CO2 <=> ADP + Orthophosphate + Dethiobiotin (R03182, EC 6.3.3.3). Catalysed by dethiobiotin synthetase: bioD (ABJ384_03280).
Step 5: Dethiobiotin <=> Biotin. Dethiobiotin + Sulfur donor + 2 S-Adenosyl-L-methionine + 2 e- + 2 H+ <=> Biotin + 2 L-Methionine + 2 5'-Deoxyadenosine (R01078, EC 2.8.1.6). Catalysed by biotin synthase: bioB (ABJ384_05990).

[Catechol ortho-cleavage, catechol => 3-oxoadipate (module M00568, partly present)]
Step 1: Catechol <=> cis,cis-Muconate. Catechol + Oxygen <=> cis,cis-Muconate (R00817, EC 1.13.11.1). Catalysed by catechol 1,2-dioxygenase: catA (ABJ384_05290), catA (ABJ384_07515).
Step 2: cis,cis-Muconate <=> (S)-5-Oxo-2,5-dihydrofuran-2-acetate. Reaction R06989.
Step 3: (S)-5-Oxo-2,5-dihydrofuran-2-acetate <=> 2-Oxo-2,3-dihydrofuran-5-acetate (R06990, EC 5.3.3.4). Catalysed by muconolactone D-isomerase: catC (ABJ384_05295), catC (ABJ384_07520).
Step 4: 2-Oxo-2,3-dihydrofuran-5-acetate <=> 3-Oxoadipate. 2-Oxo-2,3-dihydrofuran-5-acetate + H2O <=> 3-Oxoadipate (R02991, EC 3.1.1.24). Catalysed by 3-oxoadipate enol-lactonase: pcaD (ABJ384_05270), pcaD (ABJ384_07470).

[Serine biosynthesis, glycerate-3P => serine (module M00020, partly present)]
Step 1: 3-Phospho-D-glycerate <=> 3-Phosphonooxypyruvate. Reaction R01513.
Step 2: 3-Phosphonooxypyruvate <=> O-Phospho-L-serine. O-Phospho-L-serine + 2-Oxoglutarate <=> 3-Phosphonooxypyruvate + L-Glutamate (R04173, EC 2.6.1.52). Catalysed by phosphoserine aminotransferase: serC.
Step 3: O-Phospho-L-serine <=> L-Serine. O-Phospho-L-serine + H2O <=> L-Serine + Orthophosphate (R00582, EC 3.1.3.3). Catalysed by phosphoserine phosphatase: serB (ABJ384_00325); phosphoserine / homoserine phosphotransferase: thrH.

[Methionine degradation (module M00035, partly present)]
Step 1: L-Methionine <=> S-Adenosyl-L-methionine. Orthophosphate + Diphosphate + S-Adenosyl-L-methionine <=> ATP + L-Methionine + H2O (R00177, EC 2.5.1.6). Catalysed by S-adenosylmethionine synthetase: metK (ABJ384_06045).
Step 2: S-Adenosyl-L-methionine <=> S-Adenosyl-L-homocysteine. Reaction R04858.
Step 3: S-Adenosyl-L-homocysteine <=> L-Homocysteine. S-Adenosyl-L-homocysteine + H2O <=> Adenosine + L-Homocysteine (R00192, EC 3.13.2.1). Catalysed by adenosylhomocysteinase: ahcY (ABJ384_10100).
Step 4: L-Serine + L-Homocysteine <=> L-Cystathionine. Reaction R01290.

[Proline biosynthesis, glutamate => proline (module M00015, partly present)]
Step 1: L-Glutamate <=> L-Glutamyl 5-phosphate. ATP + L-Glutamate <=> ADP + L-Glutamyl 5-phosphate (R00239, EC 2.7.2.11). Catalysed by glutamate 5-kinase: proB (ABJ384_09525).
Step 2: L-Glutamyl 5-phosphate <=> L-Glutamate 5-semialdehyde. Reaction R03313.
Step 3: L-Glutamate 5-semialdehyde <=> (S)-1-Pyrroline-5-carboxylate. L-Glutamate 5-semialdehyde <=> (S)-1-Pyrroline-5-carboxylate + H2O (R03314). Non-enzymatic.
Step 4: (S)-1-Pyrroline-5-carboxylate <=> L-Proline. L-Proline + NADP+ <=> (S)-1-Pyrroline-5-carboxylate + NADPH + H+ (R01251, EC 1.5.1.2). Catalysed by pyrroline-5-carboxylate reductase: proC (ABJ384_12005).

[Guanine ribonucleotide degradation, GMP => Urate (module M00959, partly present)]
Step 1: GMP <=> Guanosine. GMP + H2O <=> Guanosine + Orthophosphate (R01227, EC 3.1.3.5). Catalysed by 5'/3'-nucleotidase: surE (ABJ384_09415).
Step 2: Guanosine <=> Guanine. Reaction R02147.
Step 3: Guanine <=> Xanthine. Guanine + H2O <=> Xanthine + Ammonia (R01676, EC 3.5.4.3). Catalysed by guanine deaminase: guaD (ABJ384_14545).
Step 4: Xanthine <=> Urate. Reaction R02103 or R02107.

[Dimethylsulfoniopropionate (DMSP) degradation, demethylation pathway, DMSP => methanethiol (module M00990, partly present)]
Step 1: S,S-Dimethyl-beta-propiothetin <=> 3-(Methylthio)propanoate. Reaction R10333.
Step 2: 3-(Methylthio)propanoate <=> 3-(Methylthio)propanoyl-CoA. ATP + 3-(Methylthio)propanoate + CoA <=> AMP + Diphosphate + 3-(Methylthio)propanoyl-CoA (R10820, EC 6.2.1.44). Catalysed by 3-(methylthio)propionyl---CoA ligase: ABJ384_12355.
Step 3: 3-(Methylthio)propanoyl-CoA <=> 3-(Methylthio)acryloyl-CoA. 3-(Methylthio)propanoyl-CoA + Acceptor <=> 3-(Methylthio)acryloyl-CoA + Reduced acceptor (R11130, EC 1.3.99.41). Catalysed by 3-(methylsulfanyl)propanoyl-CoA dehydrogenase: ABJ384_02845.
Step 4: 3-(Methylthio)acryloyl-CoA <=> Methanethiol + Acetaldehyde. Reaction R10936.

[Further reactions]
* Acetyl-CoA <=> Malonyl-CoA. ATP + Acetyl-CoA + HCO3- <=> ADP + Orthophosphate + Malonyl-CoA (R00742, EC 6.4.1.2). Catalysed by acetyl-CoA carboxylase, biotin carboxylase subunit: accC (ABJ384_07710); acetyl-CoA carboxylase carboxyl transferase subunit beta: accD (ABJ384_02935); acetyl-CoA carboxylase biotin carboxyl carrier protein: accB (ABJ384_07705).
* 3-Hydroxypropionyl-CoA <=> Propenoyl-CoA. 3-Hydroxypropionyl-CoA <=> Propenoyl-CoA + H2O (R03045, EC 4.2.1.17). Catalysed by 3-hydroxyacyl-CoA dehydrogenase / enoyl-CoA hydratase / 3-hydroxybutyryl-CoA epimerase / enoyl-CoA isomerase: fadB.
* 2-Hydroxy-2,4-pentadienoate <=> 4-Hydroxy-2-oxopentanoate. 2-Hydroxy-2,4-pentadienoate + H2O <=> 4-Hydroxy-2-oxopentanoate (R02601, EC 4.2.1.80). Catalysed by 2-keto-4-pentenoate hydratase: mhpD (ABJ384_12955).
* 4-Hydroxy-2-oxopentanoate <=> Pyruvate + Acetaldehyde. Acetaldehyde + Pyruvate <=> 4-Hydroxy-2-oxopentanoate (R00750, EC 4.1.3.39). Catalysed by 4-hydroxy-2-oxovalerate/4-hydroxy-2-oxohexanoate aldolase: dmpG (ABJ384_12945).
* Acetaldehyde <=> Acetyl-CoA. Acetaldehyde + CoA + NAD+ <=> Acetyl-CoA + NADH + H+ (R00228, EC 1.2.1.10). Catalysed by acetaldehyde/propanal dehydrogenase: ABJ384_12950.
* 4-Hydroxy-2-oxohexanoic acid <=> Pyruvate + Propanal. Propanal + Pyruvate <=> 4-Hydroxy-2-oxohexanoic acid (R05298, EC 4.1.3.43). Catalysed by 4-hydroxy-2-oxovalerate/4-hydroxy-2-oxohexanoate aldolase: dmpG.
* Propanal <=> Propanoyl-CoA. Propanal + NAD+ + CoA <=> Propanoyl-CoA + NADH + H+ (R09097, EC 1.2.1.87). Catalysed by acetaldehyde/propanal dehydrogenase: ABJ384_12950.
* 3-Oxo-OPC8-CoA <=> OPC6-CoA. OPC6-CoA + Acetyl-CoA <=> CoA + 3-Oxo-OPC8-CoA (R07891, EC 2.3.1.16). Catalysed by acetyl-CoA acyltransferase: fadA.
* 3-Oxo-OPC6-CoA <=> OPC4-CoA. OPC4-CoA + Acetyl-CoA <=> CoA + 3-Oxo-OPC6-CoA (R07895, EC 2.3.1.16). Catalysed by acetyl-CoA acyltransferase: fadA.
* 3-Oxo-OPC4-CoA <=> (+)-7-Isojasmonic acid CoA. (+)-7-Isojasmonic acid CoA + Acetyl-CoA <=> CoA + 3-Oxo-OPC4-CoA (R07899, EC 2.3.1.16). Catalysed by acetyl-CoA acyltransferase: fadA.
* Phosphoenolpyruvate <=> Oxaloacetate. Orthophosphate + Oxaloacetate <=> H2O + Phosphoenolpyruvate + CO2 (R00345, EC 4.1.1.31). Catalysed by phosphoenolpyruvate carboxylase: ppc (ABJ384_14405).
* Succinate <=> Succinyl-CoA. ATP + Succinate + CoA <=> ADP + Orthophosphate + Succinyl-CoA (R00405, EC 6.2.1.5). Catalysed by succinyl-CoA synthetase alpha subunit: sucD (ABJ384_10750); succinyl-CoA synthetase beta subunit: sucC (ABJ384_10755).
* Oxaloacetate + Acetyl-CoA <=> Citrate. Citrate + CoA <=> Acetyl-CoA + H2O + Oxaloacetate (R00351, EC 2.3.3.1, 2.3.3.5). Catalysed by citrate synthase: gltA (ABJ384_10795); 2-methylcitrate synthase: prpC.
* 2-Oxoglutarate <=> L-Glutamate. L-Glutamate + NADP+ + H2O <=> 2-Oxoglutarate + Ammonia + NADPH + H+ (R00248, EC 1.4.1.13, 1.4.1.4). Catalysed by glutamate dehydrogenase (NADP+): gdhA (ABJ384_10480); glutamate synthase (NADPH) large chain: gltB (ABJ384_01500); glutamate synthase (NADPH) small chain: ABJ384_01505.
* D-Glyceraldehyde 3-phosphate <=> Glycerone phosphate (R01015, EC 5.3.1.1). Catalysed by triosephosphate isomerase (TIM): tpiA (ABJ384_13365).
* 7,8-Dihydroneopterin <=> 6-(Hydroxymethyl)-7,8-dihydropterin. 7,8-Dihydroneopterin <=> Glycolaldehyde + 6-(Hydroxymethyl)-7,8-dihydropterin (R03504, EC 4.1.2.25). Catalysed by 7,8-dihydroneopterin aldolase/epimerase/oxygenase: folB (ABJ384_07960).
* 6-(Hydroxymethyl)-7,8-dihydropterin <=> 6-Hydroxymethyl-7,8-dihydropterin diphosphate. ATP + 6-(Hydroxymethyl)-7,8-dihydropterin <=> AMP + 6-Hydroxymethyl-7,8-dihydropterin diphosphate (R03503, EC 2.7.6.3). Catalysed by 2-amino-4-hydroxy-6-hydroxymethyldihydropteridine diphosphokinase: folK (ABJ384_12385).
* 6-(Hydroxymethyl)-7,8-dihydropterin <=> Dihydropteroate. 6-(Hydroxymethyl)-7,8-dihydropterin + 4-Aminobenzoate <=> Dihydropteroate + H2O (R03066, EC 2.5.1.15). Catalysed by dihydropteroate synthase: folP (ABJ384_04315).
* 6-Hydroxymethyl-7,8-dihydropterin diphosphate <=> Dihydropteroate. 6-Hydroxymethyl-7,8-dihydropterin diphosphate + 4-Aminobenzoate <=> Diphosphate + Dihydropteroate (R03067, EC 2.5.1.15). Catalysed by dihydropteroate synthase: folP.
* Pyruvate <=> (S)-2-Acetolactate. (S)-2-Acetolactate + CO2 <=> 2 Pyruvate (R00226, EC 2.2.1.6). Catalysed by acetolactate synthase I/III small subunit: ilvN.
* (S)-2-Acetolactate <=> 3-Hydroxy-3-methyl-2-oxobutanoic acid (R05071, EC 1.1.1.86). Catalysed by ketol-acid reductoisomerase: ilvC.
* 3-Hydroxy-3-methyl-2-oxobutanoic acid => (R)-2,3-Dihydroxy-3-methylbutanoate. (R)-2,3-Dihydroxy-3-methylbutanoate + NADP+ <=> 3-Hydroxy-3-methyl-2-oxobutanoic acid + NADPH + H+ (R04440, EC 1.1.1.86). Catalysed by ketol-acid reductoisomerase: ilvC.
* (S)-2-Acetolactate => (R)-2,3-Dihydroxy-3-methylbutanoate. (R)-2,3-Dihydroxy-3-methylbutanoate + NADP+ <=> (S)-2-Acetolactate + NADPH + H+ (R04439, EC 1.1.1.86). Catalysed by ketol-acid reductoisomerase: ilvC.
* 3-Phospho-D-glycerate <=> 2-Phospho-D-glycerate. 2-Phospho-D-glycerate <=> 3-Phospho-D-glycerate (R01518, EC 5.4.2.12). Catalysed by 2,3-bisphosphoglycerate-independent phosphoglycerate mutase: gpmI (ABJ384_13570).
* UDP-N-acetyl-alpha-D-glucosamine <=> UDP-3-O-(3-hydroxytetradecanoyl)-N-acetylglucosamine. (3R)-3-Hydroxytetradecanoyl-[acyl-carrier protein] + UDP-N-acetyl-alpha-D-glucosamine <=> Acyl-carrier protein + UDP-3-O-(3-hydroxytetradecanoyl)-N-acetylglucosamine (R04567, EC 2.3.1.129). Catalysed by UDP-N-acetylglucosamine acyltransferase: lpxA (ABJ384_06405).
* UDP-3-O-(3-hydroxytetradecanoyl)-N-acetylglucosamine <=> UDP-3-O-(3-hydroxytetradecanoyl)-D-glucosamine. UDP-3-O-(3-hydroxytetradecanoyl)-N-acetylglucosamine + H2O <=> UDP-3-O-(3-hydroxytetradecanoyl)-D-glucosamine + Acetate (R04587, EC 3.5.1.108). Catalysed by UDP-3-O-[3-hydroxymyristoyl] N-acetylglucosamine deacetylase: lpxC (ABJ384_00530).
* UDP-2,3-bis(3-hydroxytetradecanoyl)glucosamine + Lipid X <=> Lipid A disaccharide. UDP-2,3-bis(3-hydroxytetradecanoyl)glucosamine + Lipid X <=> UDP + Lipid A disaccharide (R04606, EC 2.4.1.182). Catalysed by lipid-A-disaccharide synthase: lpxB (ABJ384_07115).
* Lipid A disaccharide <=> 2,3,2'3'-Tetrakis(3-hydroxytetradecanoyl)-D-glucosaminyl-1,6-beta-D-glucosamine 1,4'-bisphosphate. ATP + Lipid A disaccharide <=> ADP + 2,3,2'3'-Tetrakis(3-hydroxytetradecanoyl)-D-glucosaminyl-1,6-beta-D-glucosamine 1,4'-bisphosphate (R04657, EC 2.7.1.130). Catalysed by tetraacyldisaccharide 4'-kinase: lpxK (ABJ384_08425).
* Glycine <=> Ammonia. Glycine + Tetrahydrofolate + NAD+ <=> 5,10-Methylenetetrahydrofolate + Ammonia + CO2 + NADH + H+ (R01221, EC 1.4.1.27). Catalysed by glycine cleavage system H protein: gcvH (ABJ384_07320).
* Malonyl-[acyl-carrier protein] <=> Malonyl-[acp] methyl ester. S-Adenosyl-L-methionine + Malonyl-[acyl-carrier protein] <=> S-Adenosyl-L-homocysteine + Malonyl-[acp] methyl ester (R09543, EC 2.1.1.197). Catalysed by malonyl-CoA O-methyltransferase: bioC (ABJ384_03275).
* GTP <=> 2,5-Diamino-6-(5-phospho-D-ribosylamino)pyrimidin-4(3H)-one. GTP + 4 H2O <=> Formate + 2,5-Diamino-6-(5-phospho-D-ribosylamino)pyrimidin-4(3H)-one + 2 Orthophosphate (R00425, EC 3.5.4.25). Catalysed by GTP cyclohydrolase II: ribA (ABJ384_01805), ribA (ABJ384_14865); 3,4-dihydroxy 2-butanone 4-phosphate synthase / GTP cyclohydrolase II: ribBA (ABJ384_14140).
* 2,5-Diamino-6-(5-phospho-D-ribosylamino)pyrimidin-4(3H)-one <=> 5-Amino-6-(5'-phosphoribosylamino)uracil. 2,5-Diamino-6-(5-phospho-D-ribosylamino)pyrimidin-4(3H)-one + H2O <=> 5-Amino-6-(5'-phosphoribosylamino)uracil + Ammonia (R03459, EC 3.5.4.26). Catalysed by diaminohydroxyphosphoribosylaminopyrimidine deaminase / 5-amino-6-(5-phosphoribosylamino)uracil reductase: ribD (ABJ384_13615).
* 5-Amino-6-(5'-phosphoribosylamino)uracil <=> 5-Amino-6-(5'-phospho-D-ribitylamino)uracil. 5-Amino-6-(5'-phospho-D-ribitylamino)uracil + NADP+ <=> 5-Amino-6-(5'-phosphoribosylamino)uracil + NADPH + H+ (R03458, EC 1.1.1.193). Catalysed by diaminohydroxyphosphoribosylaminopyrimidine deaminase / 5-amino-6-(5-phosphoribosylamino)uracil reductase: ribD.
* D-Ribulose 5-phosphate <=> L-3,4-Dihydroxybutan-2-one 4-phosphate. D-Ribulose 5-phosphate <=> L-3,4-Dihydroxybutan-2-one 4-phosphate + Formate (R07281, EC 4.1.99.12). Catalysed by 3,4-dihydroxy 2-butanone 4-phosphate synthase / GTP cyclohydrolase II: ribBA.
* 5-Amino-6-(1-D-ribitylamino)uracil + L-3,4-Dihydroxybutan-2-one 4-phosphate <=> 6,7-Dimethyl-8-(D-ribityl)lumazine. 5-Amino-6-(1-D-ribitylamino)uracil + L-3,4-Dihydroxybutan-2-one 4-phosphate <=> 6,7-Dimethyl-8-(D-ribityl)lumazine + 2 H2O + Orthophosphate (R04457, EC 2.5.1.78). Catalysed by 6,7-dimethyl-8-ribityllumazine synthase: ribE (ABJ384_14145).
* Aminoimidazole ribotide <=> 4-Amino-2-methyl-5-(phosphooxymethyl)pyrimidine. Aminoimidazole ribotide + S-Adenosyl-L-methionine <=> 4-Amino-2-methyl-5-(phosphooxymethyl)pyrimidine + 5'-Deoxyadenosine + L-Methionine + Formate + CO (R03472, EC 4.1.99.17). Catalysed by phosphomethylpyrimidine synthase: thiC (ABJ384_13470).
* Thiamin monophosphate <=> Thiamin diphosphate. ATP + Thiamin monophosphate <=> ADP + Thiamin diphosphate (R00617, EC 2.7.4.16). Catalysed by thiamine-monophosphate kinase: thiL (ABJ384_14155).
* 2-Polyprenyl-6-hydroxyphenol <=> 2-Polyprenyl-6-methoxyphenol. 2-Polyprenyl-6-hydroxyphenol + S-Adenosyl-L-methionine <=> 2-Polyprenyl-6-methoxyphenol + S-Adenosyl-L-homocysteine (R08769, EC 2.1.1.222). Catalysed by 2-polyprenyl-6-hydroxyphenyl methylase / 3-demethylubiquinone-9 3-methyltransferase: ubiG (ABJ384_00230).
* 2-Polyprenyl-6-methoxyphenol <=> 2-Methoxy-6-all-trans-polyprenyl-1,4-benzoquinol. 2-Polyprenyl-6-methoxyphenol + Oxygen <=> 2-Methoxy-6-all-trans-polyprenyl-1,4-benzoquinol + H2O (R12658, EC 1.14.13.-). Catalysed by 2-octaprenyl-6-methoxyphenol hydroxylase: ubiH (ABJ384_10405).
* 3-Demethylubiquinol <=> Ubiquinol. S-Adenosyl-L-methionine + 3-Demethylubiquinol <=> S-Adenosyl-L-homocysteine + Ubiquinol (R12657, EC 2.1.1.64). Catalysed by 2-polyprenyl-6-hydroxyphenyl methylase / 3-demethylubiquinone-9 3-methyltransferase: ubiG.
* Adenosyl cobinamide <=> Adenosyl cobinamide phosphate. Adenosyl cobinamide + ATP <=> Adenosyl cobinamide phosphate + ADP (R05221, EC 2.7.1.156). Catalysed by adenosylcobinamide kinase / adenosylcobinamide-phosphate guanylyltransferase: cobU (ABJ384_07145).
* Adenosyl cobinamide <=> Adenosyl cobinamide phosphate. Adenosyl cobinamide + GTP <=> Adenosyl cobinamide phosphate + GDP (R06558, EC 2.7.1.156). Catalysed by adenosylcobinamide kinase / adenosylcobinamide-phosphate guanylyltransferase: cobU.
* Adenosyl cobinamide phosphate <=> Adenosine-GDP-cobinamide. Adenosyl cobinamide phosphate + GTP <=> Adenosine-GDP-cobinamide + Diphosphate (R05222, EC 2.7.7.62). Catalysed by adenosylcobinamide kinase / adenosylcobinamide-phosphate guanylyltransferase: cobU.
* N1-(5-Phospho-alpha-D-ribosyl)-5,6-dimethylbenzimidazole <=> alpha-Ribazole. N1-(5-Phospho-alpha-D-ribosyl)-5,6-dimethylbenzimidazole + H2O <=> alpha-Ribazole + Orthophosphate (R04594, EC 3.1.3.73). Catalysed by alpha-ribazole phosphatase: cobC (ABJ384_07155).
* trans-Cinnamate <=> cis-3-(3-Carboxyethenyl)-3,5-cyclohexadiene-1,2-diol. trans-Cinnamate + Oxygen + NADH + H+ <=> cis-3-(3-Carboxyethenyl)-3,5-cyclohexadiene-1,2-diol + NAD+ (R06783, EC 1.14.12.19). Catalysed by 3-phenylpropionate/trans-cinnamate dioxygenase subunit alpha: hcaE (ABJ384_03765), hcaE (ABJ384_12920); 3-phenylpropionate/trans-cinnamate dioxygenase ferredoxin component: ABJ384_05245.
* cis-3-(3-Carboxyethenyl)-3,5-cyclohexadiene-1,2-diol <=> trans-2,3-Dihydroxycinnamate. cis-3-(3-Carboxyethenyl)-3,5-cyclohexadiene-1,2-diol + NAD+ <=> trans-2,3-Dihydroxycinnamate + NADH + H+ (R06785, EC 1.3.1.87). Catalysed by 2,3-dihydroxy-2,3-dihydrophenylpropionate dehydrogenase: hcaB (ABJ384_12905).
* 5-Carboxy-2-pentenoyl-CoA <=> (3S)-3-Hydroxyadipyl-CoA. 5-Carboxy-2-pentenoyl-CoA + H2O <=> (3S)-3-Hydroxyadipyl-CoA (R06942, EC 4.2.1.17). Catalysed by 3-hydroxyacyl-CoA dehydrogenase / enoyl-CoA hydratase / 3-hydroxybutyryl-CoA epimerase / enoyl-CoA isomerase: fadB.
* (3S)-3-Hydroxyadipyl-CoA <=> 3-Oxoadipyl-CoA. (3S)-3-Hydroxyadipyl-CoA + NAD+ <=> 3-Oxoadipyl-CoA + NADH + H+ (R06941, EC 1.1.1.35). Catalysed by 3-hydroxyacyl-CoA dehydrogenase / enoyl-CoA hydratase / 3-hydroxybutyryl-CoA epimerase / enoyl-CoA isomerase: fadB.
* 3-Oxoadipyl-CoA <=> Succinyl-CoA. Succinyl-CoA + Acetyl-CoA <=> CoA + 3-Oxoadipyl-CoA (R00829, EC 2.3.1.16). Catalysed by acetyl-CoA acyltransferase: fadA.
* Glycine <=> Iminoglycine. Glycine + Oxygen <=> Iminoglycine + Hydrogen peroxide (R07463, EC 1.4.3.19). Catalysed by glycine oxidase: thiO (ABJ384_03610).
* 1-Deoxy-D-xylulose 5-phosphate <=> 2-C-Methyl-D-erythritol 4-phosphate. 2-C-Methyl-D-erythritol 4-phosphate + NADP+ <=> 1-Deoxy-D-xylulose 5-phosphate + NADPH + H+ (R05688, EC 1.1.1.267). Catalysed by 1-deoxy-D-xylulose-5-phosphate reductoisomerase: ispC (ABJ384_06375).
* 2-C-Methyl-D-erythritol 2,4-cyclodiphosphate <=> 1-Hydroxy-2-methyl-2-butenyl 4-diphosphate. 2-C-Methyl-D-erythritol 2,4-cyclodiphosphate + 2 Reduced ferredoxin <=> 1-Hydroxy-2-methyl-2-butenyl 4-diphosphate + H2O + 2 Oxidized ferredoxin (R08689, EC 1.17.7.1). Catalysed by (E)-4-hydroxy-3-methylbut-2-enyl-diphosphate synthase: ispG (ABJ384_12455).
* 2-C-Methyl-D-erythritol 2,4-cyclodiphosphate <=> 1-Hydroxy-2-methyl-2-butenyl 4-diphosphate. 1-Hydroxy-2-methyl-2-butenyl 4-diphosphate + H2O + Oxidized flavodoxin <=> 2-C-Methyl-D-erythritol 2,4-cyclodiphosphate + Reduced flavodoxin (R10859, EC 1.17.7.3). Catalysed by (E)-4-hydroxy-3-methylbut-2-enyl-diphosphate synthase: ispG.
* Pyruvate <=> L-Alanine. L-Alanine + 2-Oxoglutarate <=> Pyruvate + L-Glutamate (R00258, EC 2.6.1.2). Catalysed by alanine-synthesizing transaminase: ABJ384_05515.
* Indoleglycerol phosphate <=> Indole. Indoleglycerol phosphate <=> Indole + D-Glyceraldehyde 3-phosphate (R02340, EC 4.2.1.20). Catalysed by tryptophan synthase alpha chain: trpA.
* Pantetheine 4'-phosphate <=> Dephospho-CoA. ATP + Pantetheine 4'-phosphate <=> Diphosphate + Dephospho-CoA (R03035, EC 2.7.7.3). Catalysed by pantetheine-phosphate adenylyltransferase: coaD (ABJ384_10845).
* 2-Dehydro-3-deoxy-D-arabino-heptonate 7-phosphate <=> 3-Dehydroquinate. 2-Dehydro-3-deoxy-D-arabino-heptonate 7-phosphate <=> 3-Dehydroquinate + Orthophosphate (R03083, EC 4.2.3.4). Catalysed by 3-dehydroquinate synthase: aroB (ABJ384_01490).
* 3-Dehydroquinate <=> 3-Dehydroshikimate. 3-Dehydroquinate <=> 3-Dehydroshikimate + H2O (R03084, EC 4.2.1.10). Catalysed by 3-dehydroquinate dehydratase II: aroQ (ABJ384_07700).
* Shikimate <=> Shikimate 3-phosphate. ATP + Shikimate <=> ADP + Shikimate 3-phosphate (R02412, EC 2.7.1.71). Catalysed by shikimate kinase: aroK (ABJ384_01485).
* D-Glucose 1-phosphate <=> UDP-glucose. UTP + D-Glucose 1-phosphate <=> Diphosphate + UDP-glucose (R00289, EC 2.7.7.9). Catalysed by UTP--glucose-1-phosphate uridylyltransferase: galU (ABJ384_14195).
* 5,10-Methylenetetrahydrofolate <=> 5-Methyltetrahydrofolate. 5-Methyltetrahydrofolate + NAD+ <=> 5,10-Methylenetetrahydrofolate + NADH + H+ (R07168, EC 1.5.1.54). Catalysed by methylenetetrahydrofolate reductase (NADH): metF (ABJ384_10105).
* IMP <=> Inosine. IMP + H2O <=> Inosine + Orthophosphate (R01126, EC 3.1.3.5). Catalysed by 5'/3'-nucleotidase: surE.
* AMP <=> Adenosine. AMP + H2O <=> Adenosine + Orthophosphate (R00183, EC 3.1.3.5). Catalysed by 5'/3'-nucleotidase: surE.
* Adenosine <=> Inosine. Adenosine + H2O <=> Inosine + Ammonia (R01560, EC 3.5.4.4). Catalysed by adenosine deaminase: add (ABJ384_14965).
* Orotate + 5-Phospho-alpha-D-ribose 1-diphosphate <=> Orotidine 5'-phosphate. Orotidine 5'-phosphate + Diphosphate <=> Orotate + 5-Phospho-alpha-D-ribose 1-diphosphate (R01870, EC 2.4.2.10). Catalysed by orotate phosphoribosyltransferase: pyrE (ABJ384_00475).
* Orotidine 5'-phosphate <=> UMP. Orotidine 5'-phosphate <=> UMP + CO2 (R00965, EC 4.1.1.23). Catalysed by orotidine-5'-phosphate decarboxylase: pyrF (ABJ384_08330).
* 5-Hydroxyisourate <=> 5-Hydroxy-2-oxo-4-ureido-2,5-dihydro-1H-imidazole-5-carboxylate. 5-Hydroxyisourate + H2O <=> 5-Hydroxy-2-oxo-4-ureido-2,5-dihydro-1H-imidazole-5-carboxylate (R06601, EC 3.5.2.17). Catalysed by 5-hydroxyisourate hydrolase: uraH (ABJ384_15165).
* L-Tyrosine <=> 3-(4-Hydroxyphenyl)pyruvate. L-Tyrosine + 2-Oxoglutarate <=> 3-(4-Hydroxyphenyl)pyruvate + L-Glutamate (R00734, EC 2.6.1.9). Catalysed by histidinol-phosphate aminotransferase: hisC.
* Iminoaspartate <=> Quinolinate. Quinolinate + 2 H2O + Orthophosphate <=> Iminoaspartate + Glycerone phosphate (R04292, EC 2.5.1.72). Catalysed by quinolinate synthase: nadA (ABJ384_02980).
* 3-Oxopropanoate <=> Acetyl-CoA. 3-Oxopropanoate + CoA + NAD+ <=> Acetyl-CoA + CO2 + NADH + H+ (R00705, EC 1.2.1.18, 1.2.1.27). Catalysed by malonate-semialdehyde dehydrogenase (acetylating) / methylmalonate-semialdehyde dehydrogenase: ABJ384_15550.
* 3-Oxopropanoate <=> Acetyl-CoA. 3-Oxopropanoate + CoA + NADP+ <=> Acetyl-CoA + CO2 + NADPH + H+ (R00706, EC 1.2.1.18). Catalysed by malonate-semialdehyde dehydrogenase (acetylating) / methylmalonate-semialdehyde dehydrogenase: ABJ384_15550.
* 1-Dephospho-KDO2-lipid A <=> 1-PEtN-KDO2-lipid A. Phosphatidylethanolamine + 1-Dephospho-KDO2-lipid A <=> Diacylglycerol + 1-PEtN-KDO2-lipid A (R12202, EC 2.7.8.43). Catalysed by lipid A ethanolaminephosphotransferase: ABJ384_11165.
* GTP <=> (8S)-3',8-Cyclo-7,8-dihydroguanosine 5'-triphosphate. GTP + S-Adenosyl-L-methionine + Reduced acceptor <=> (8S)-3',8-Cyclo-7,8-dihydroguanosine 5'-triphosphate + 5'-Deoxyadenosine + L-Methionine + Acceptor (R09394, EC 4.1.99.22). Catalysed by GTP 3',8-cyclase: moaA (ABJ384_06130).
* Uracil <=> (Z)-3-Ureidoacrylate peracid. Uracil + Reduced FMN + Oxygen <=> (Z)-3-Ureidoacrylate peracid + FMN (R09936, EC 1.14.99.46). Catalysed by pyrimidine oxygenase: rutA (ABJ384_03360).
* (Z)-3-Ureidoacrylate peracid <=> (Z)-3-Peroxyaminoacrylate. (Z)-3-Ureidoacrylate peracid + H2O <=> (Z)-3-Peroxyaminoacrylate + Carbamate (R09947, EC 3.5.1.110). Catalysed by ureidoacrylate peracid hydrolase: rutB (ABJ384_03365).
* L-Serine <=> Pyruvate. L-Serine <=> Pyruvate + Ammonia (R00220, EC 4.3.1.19). Catalysed by threonine dehydratase: ilvA.
* 8-Amino-7-(carboxyamino)nonanoate <=> Dethiobiotin. 8-Amino-7-(carboxyamino)nonanoate + ATP <=> Dethiobiotin + ADP + Orthophosphate (R12934, EC 6.3.3.3). Catalysed by dethiobiotin synthetase: bioD.
* dTDP-glucose <=> dTDP-4-oxo-6-deoxy-D-glucose. dTDP-glucose <=> dTDP-4-oxo-6-deoxy-D-glucose + H2O (R06513, EC 4.2.1.46). Catalysed by dTDP-glucose 4,6-dehydratase: rfbB (ABJ384_02760).
* GDP <=> GTP. ATP + GDP <=> ADP + GTP (R00330, EC 2.7.4.6). Catalysed by nucleoside-diphosphate kinase: ndk.
* 3-Deoxy-D-manno-octulosonate <=> CMP-3-deoxy-D-manno-octulosonate. CTP + 3-Deoxy-D-manno-octulosonate <=> Diphosphate + CMP-3-deoxy-D-manno-octulosonate (R03351, EC 2.7.7.38). Catalysed by 3-deoxy-manno-octulosonate cytidylyltransferase (CMP-KDO synthetase): kdsB (ABJ384_08420).
* Sulfate <=> Adenylyl sulfate. ATP + Sulfate <=> Diphosphate + Adenylyl sulfate (R00529, EC 2.7.7.4). Catalysed by sulfate adenylyltransferase subunit 1: cysN (ABJ384_10700); sulfate adenylyltransferase subunit 2: cysD (ABJ384_10705).
* (R)-2-Methylmalate <=> 2-Methylmaleate. (R)-2-Methylmalate <=> 2-Methylmaleate + H2O (R03896, EC 4.2.1.35). Catalysed by 3-isopropylmalate/(R)-2-methylmalate dehydratase small subunit: leuD.
* 2-Methylmaleate <=> D-erythro-3-Methylmalate. 2-Methylmaleate + H2O <=> D-erythro-3-Methylmalate (R03898, EC 4.2.1.35). Catalysed by 3-isopropylmalate/(R)-2-methylmalate dehydratase small subunit: leuD.
* D-erythro-3-Methylmalate <=> 2-Oxobutanoate. 2-Oxobutanoate + CO2 + NADH + H+ <=> D-erythro-3-Methylmalate + NAD+ (R00994, EC 1.1.1.85). Catalysed by 3-isopropylmalate dehydrogenase: leuB.
